A KEGG organism pathway
Organism: Streptomyces sp. Go-475 (Prokaryotes > Bacteria > Actinomycetota > Streptomyces)
Derived from the reference map by orthology, which does not show that the pathway is active here.
Only part of this genome's gene assignments is listed here.

Genes
* rplM (C1703_23660): 50S ribosomal protein L13 [K02871]
* rplN (C1703_23540): large subunit ribosomal protein L14 [K02874]
* rplP (C1703_23525): large subunit ribosomal protein L16 [K02878]
* rplR (C1703_23570): large subunit ribosomal protein L18 [K02881]
* rplW (C1703_23500): large subunit ribosomal protein L23 [K02892]
* rplX (C1703_23545): large subunit ribosomal protein L24 [K02895]
* rplY (C1703_15870): large subunit ribosomal protein L25 [K02897]
* rpmB1 (C1703_21985): large subunit ribosomal protein L28 [K02902]
* rpmB2 (C1703_28230): large subunit ribosomal protein L28 [K02902]
* rplC (C1703_23490): large subunit ribosomal protein L3 [K02906]
* rpmE1 (C1703_04310): large subunit ribosomal protein L31 [K02909]
* rpmE2 (C1703_21995): large subunit ribosomal protein L31 [K02909]
* rpmE3 (C1703_26900): large subunit ribosomal protein L31 [K02909]
* rpmG1 (C1703_21990): large subunit ribosomal protein L33 [K02913]
* rpmG2 (C1703_23345): large subunit ribosomal protein L33 [K02913]
* rpmJ (C1703_23620): large subunit ribosomal protein L36 [K02919]
* rplI (C1703_19425): large subunit ribosomal protein L9 [K02939]
* rpsL (C1703_23460): small subunit ribosomal protein S12 [K02950]
* rpsN (C1703_21980): small subunit ribosomal protein S14 [K02954]
* rpsZ (C1703_23555): small subunit ribosomal protein S14 [K02954]
* rpsS (C1703_23510): small subunit ribosomal protein S19 [K02965]
* rpsB (C1703_28465): small subunit ribosomal protein S2 [K02967]
* rpsF (C1703_19440): small subunit ribosomal protein S6 [K02990]
* rpsG (C1703_23465): small subunit ribosomal protein S7 [K02992]
* rpsH (C1703_23560): small subunit ribosomal protein S8 [K02994]
* rpsI (C1703_23665): small subunit ribosomal protein S9 [K02996]

Name of this pathway: Ribosome - Streptomyces sp. Go-475
KEGG pathway stpg03010
Class: Genetic Information Processing > Translation
